A KEGG organism pathway
Organism: Streptococcus pyogenes MGAS10750 (serotype M4) (Prokaryotes > Bacteria > Bacilli > Streptococcus)
Derived from the reference map by orthology, which does not show that the pathway is active here.

Reactions
- di-trans,poly-cis-Undecaprenyl diphosphate => di-trans,poly-cis-Undecaprenyl phosphate. di-trans,poly-cis-Undecaprenyl diphosphate + H2O <=> di-trans,poly-cis-Undecaprenyl phosphate + Orthophosphate (R05627, EC 3.6.1.27). Catalysed by undecaprenyl-diphosphatase: bacA (MGAS10750_Spy0235); undecaprenyl-diphosphatase: MGAS10750_Spy0308.
- D-Alanine + (DAG)1 (Glc)2 (GlcNAc)1 (Gro)2 (*)1 (P)2 => (Ala)1 (DAG)1 (Glc)2 (GlcNAc)1 (Gro)2 (*)1 (P)2. ATP + D-Alanine + G13185 <=> AMP + Diphosphate + G13186 (R12812, EC 6.1.1.13). Catalysed by D-alanine--poly(phosphoribitol) ligase subunit 1: dltA (MGAS10750_Spy1166); membrane protein involved in D-alanine export: MGAS10750_Spy1165; D-alanine transfer protein: dltD (MGAS10750_Spy1163); D-alanine--poly(phosphoribitol) ligase subunit 2: MGAS10750_Spy1164.
- D-Alanine + (DAG)1 (Gal)2 (Glc)1 (Gro)2 (*)1 (P)2 => (Ala)1 (DAG)1 (Gal)2 (Glc)1 (Gro)2 (*)1 (P)2. ATP + D-Alanine + G13192 <=> AMP + Diphosphate + G13193 (R12904, EC 6.1.1.13). Catalysed by D-alanine--poly(phosphoribitol) ligase subunit 1: dltA; membrane protein involved in D-alanine export: MGAS10750_Spy1165; D-alanine transfer protein: dltD; D-alanine--poly(phosphoribitol) ligase subunit 2: MGAS10750_Spy1164.
- UDP-N-acetyl-D-glucosamine + di-trans,poly-cis-Undecaprenyl phosphate => N-Acetyl-alpha-D-glucosaminyl-diphospho-ditrans,octacis-undecaprenol. UDP-N-acetyl-D-glucosamine + di-trans,poly-cis-Undecaprenyl phosphate <=> N-Acetyl-alpha-D-glucosaminyl-diphospho-ditrans,octacis-undecaprenol + UMP (R12859, EC 2.7.8.33). Catalysed by UDP-GlcNAc:undecaprenyl-phosphate/decaprenyl-phosphate GlcNAc-1-phosphate transferase: MGAS10750_Spy0237.
- D-Alanine + alpha-Glycosylated WTA => (Ala)1 (Glc)1 (GlcNAc)1 (Gro)2 (ManNAc)1 (*)1 (P)2 (PP-Und)1. ATP + D-Alanine + alpha-Glycosylated WTA <=> AMP + Diphosphate + G13180 (R12863, EC 6.1.1.13). Catalysed by D-alanine--poly(phosphoribitol) ligase subunit 1: dltA; membrane protein involved in D-alanine export: MGAS10750_Spy1165; D-alanine transfer protein: dltD; D-alanine--poly(phosphoribitol) ligase subunit 2: MGAS10750_Spy1164.
- D-Alanine + beta-Glycosylated WTA => (Ala)1 (Glc)1 (GlcNAc)1 (Gro)1 (ManNAc)1 (Rib-ol)2 (*)1 (P)3 (PP-Und)1. ATP + D-Alanine + beta-Glycosylated WTA <=> AMP + Diphosphate + G13171 (R12867, EC 6.1.1.13). Catalysed by D-alanine--poly(phosphoribitol) ligase subunit 1: dltA; membrane protein involved in D-alanine export: MGAS10750_Spy1165; D-alanine transfer protein: dltD; D-alanine--poly(phosphoribitol) ligase subunit 2: MGAS10750_Spy1164.
- D-Alanine + alpha-O-GlcNAcylated WTA => (Ala)1 (GlcNAc)2 (Gro)2 (ManNAc)1 (Rib-ol)1 (*)1 (P)3 (PP-Und)1. ATP + D-Alanine + alpha-O-GlcNAcylated WTA <=> AMP + Diphosphate + G13175 (R12871, EC 6.1.1.13). Catalysed by D-alanine--poly(phosphoribitol) ligase subunit 1: dltA; membrane protein involved in D-alanine export: MGAS10750_Spy1165; D-alanine transfer protein: dltD; D-alanine--poly(phosphoribitol) ligase subunit 2: MGAS10750_Spy1164.
- D-Alanine + beta-O-GlcNAcylated WTA => (Ala)1 (GlcNAc)2 (Gro)2 (ManNAc)1 (Rib-ol)1 (*)1 (P)3 (PP-Und)1. ATP + D-Alanine + beta-O-GlcNAcylated WTA <=> AMP + Diphosphate + G13177 (R12873, EC 6.1.1.13). Catalysed by D-alanine--poly(phosphoribitol) ligase subunit 1: dltA; membrane protein involved in D-alanine export: MGAS10750_Spy1165; D-alanine transfer protein: dltD; D-alanine--poly(phosphoribitol) ligase subunit 2: MGAS10750_Spy1164.
- D-Alanine + (GlcNAc)2 (Gro)2 (ManNAc)1 (Rib-ol)1 (*)1 (P)3 (PP-Und)1 => (Ala)1 (GlcNAc)2 (Gro)2 (ManNAc)1 (Rib-ol)1 (*)1 (P)3 (PP-Und)1. ATP + D-Alanine + G13178 <=> AMP + Diphosphate + G13179 (R12875, EC 6.1.1.13). Catalysed by D-alanine--poly(phosphoribitol) ligase subunit 1: dltA; membrane protein involved in D-alanine export: MGAS10750_Spy1165; D-alanine transfer protein: dltD; D-alanine--poly(phosphoribitol) ligase subunit 2: MGAS10750_Spy1164.
- Phosphatidylglycerol + Glc2-DAG => GroP-Glc2DAG. Phosphatidylglycerol + Glc2-DAG <=> 1,2-Diacyl-sn-glycerol + GroP-Glc2DAG (R12900, EC 2.7.8.20). Catalysed by lipoteichoic acid synthase: MGAS10750_Spy0709.
- Phosphatidylglycerol + GroP-Glc2DAG => Polyglycerolphosphate lipoteichoic acid. n Phosphatidylglycerol + GroP-Glc2DAG <=> n 1,2-Diacyl-sn-glycerol + Polyglycerolphosphate lipoteichoic acid (R12901). Catalysed by lipoteichoic acid synthase: MGAS10750_Spy0709.
- UDP-D-glucose + 1,2-Diacyl-sn-glycerol => alpha-Glc-DAG. UDP-D-glucose + 1,2-Diacyl-sn-glycerol <=> UDP + alpha-Glc-DAG (R12902, EC 2.4.1.337). Catalysed by 1,2-diacylglycerol 3-alpha-glucosyltransferase: MGAS10750_Spy0439.
- Phosphatidylglycerol + GroP-Gal-Glc-DAG => Polyglycerolphosphate lipoteichoic acid. n Phosphatidylglycerol + GroP-Gal-Glc-DAG <=> n 1,2-Diacyl-sn-glycerol + Polyglycerolphosphate lipoteichoic acid (R12813). Catalysed by lipoteichoic acid synthase: MGAS10750_Spy0709.

Other genes on the map
- lytR (MGAS10750_Spy1533): Transcriptional regulator, LytR family [K01005; EC 2.7.8.-]
- MGAS10750_Spy1198: Transcriptional regulator, LytR family [K01005; EC 2.7.8.-]

The pathway described above: Teichoic acid biosynthesis - Streptococcus pyogenes MGAS10750 (serotype M4)
KEGG pathway spi00552
Class: Metabolism > Glycan biosynthesis and metabolism

Teichoic acids (TAs) are a class of cell surface glycopolymers found in the cell wall of Gram-positive bacteria. They are anionic polymers consisting of glycerol phosphate (GroP) or ribitol phosphate (RboP) repeat units linked by phosphodiester bonds. There are two types of teichoic acids: wall teichoic acid (WTA), which is attached to peptidoglycan by a disaccharide linkage unit, and lipoteichoic acid (LTA), which is attached to the plasma membrane by the Glc-DAG anchor. The repat units of both WTA and LTA may further be modified by glycosyl residues and/or D-alanine esters, generating structural variations.
